# Cardiolipin Biosynthesis CL(20:4(5Z,8Z,11Z,14Z)/16:0/18:1(9Z)/18:4(6Z,9Z,12Z,15Z)) (SMP0233511)

Organism: Homo sapiens
Category: Metabolite Pathway / Metabolic

## Summary
Cardiolipin (CL) is an important component of the inner mitochondrial membrane where it constitutes about 20% of the total lipid composition. It is essential for the optimal function of numerous enzymes that are involved in mitochondrial energy metabolism (Wikipedia). Cardiolipin biosynthesis occurs mainly in the mitochondria, but there also exists an alternative synthesis route for CDP-diacylglycerol that takes place in the endoplasmic reticulum. This second route may supplement this pathway. All membrane-localized enzymes are coloured dark green in the image. First, dihydroxyacetone phosphate (or glycerone phosphate) from glycolysis is used by the cytosolic enzyme glycerol-3-phosphate dehydrogenase [NAD(+)] to synthesize sn-glycerol 3-phosphate. Second, the mitochondrial outer membrane enzyme glycerol-3-phosphate acyltransferase esterifies an acyl-group to the sn-1 position of sn-glycerol 3-phosphate to form 1-acyl-sn-glycerol 3-phosphate (lysophosphatidic acid or LPA). Third, the enzyme 1-acyl-sn-glycerol-3-phosphate acyltransferase converts LPA into phosphatidic acid (PA or 1,2-diacyl-sn-glycerol 3-phosphate) by esterifying an acyl-group to the sn-2 position of the glycerol backbone. PA is then transferred to the inner mitochondrial membrane to continue cardiolipin synthesis. Fourth, magnesium-dependent phosphatidate cytidylyltransferase catalyzes the conversion of PA into CDP-diacylglycerol. Fifth, CDP-diacylglycerol--glycerol-3-phosphate 3-phosphatidyltransferase synthesizes phosphatidylglycerophosphate (PGP). Sixth, phosphatidylglycerophosphatase and protein-tyrosine phosphatase dephosphorylates PGP to form phosphatidylglycerol (PG). Last, cardiolipin synthase catalyzes the synthesis of cardiolipin by transferring a phosphatidyl group from a second CDP-diacylglycerol to PG. It requires a divalent metal cation cofactor.

## Reactions among these elements
1. Cytidine triphosphate + PA(20:4(5Z,8Z,11Z,14Z)/16:0) => Pyrophosphate + CDP-DG(20:4(5Z,8Z,11Z,14Z)/16:0); enzyme: Phosphatidate cytidylyltransferase 2 (CDS2)
2. Dihydroxyacetone phosphate + NADH => Glycerol 3-phosphate + NAD; enzyme: Glycerol-3-phosphate dehydrogenase [NAD(+)], cytoplasmic (GPD1)
3. CDP-DG(20:4(5Z,8Z,11Z,14Z)/16:0) + Glycerol 3-phosphate => PGP(20:4(5Z,8Z,11Z,14Z)/16:0) + Cytidine monophosphate; enzyme: CDP-diacylglycerol--glycerol-3-phosphate 3-phosphatidyltransferase, mitochondrial (PGS1)
4. Arachidonyl-CoA + Glycerol 3-phosphate => Coenzyme A + LysoPA(20:4(5Z,8Z,11Z,14Z)/0:0); enzyme: Glycerol-3-phosphate acyltransferase (GPAM)

## Proteins
Glycerol-3-phosphate dehydrogenase [NAD(+)], cytoplasmic (GPD1, P21695); 1-Acyl-sn-glycerol-3-phosphate acyltransferase epsilon (AGPAT5, Q9NUQ2); Phosphatidate cytidylyltransferase 2 (CDS2, O95674); CDP-diacylglycerol--glycerol-3-phosphate 3-phosphatidyltransferase, mitochondrial (PGS1, Q32NB8); Phosphatidylglycerophosphatase and protein-tyrosine phosphatase 1 (PTPMT1, Q8WUK0); Cardiolipin synthase (CRLS1, Q9UJA2); Glycerol-3-phosphate acyltransferase

## Genes in the diagram
GPAM

## Metabolites
Arachidonyl-CoA; CDP-DG(20:4(5Z,8Z,11Z,14Z)/16:0); Coenzyme A; Cytidine monophosphate; Cytidine triphosphate; Dihydroxyacetone phosphate; Glycerol 3-phosphate; Hydrogen Ion; LysoPA(20:4(5Z,8Z,11Z,14Z)/0:0); NAD; NADH; PA(20:4(5Z,8Z,11Z,14Z)/16:0); PG(16:0/16:0); PGP(20:4(5Z,8Z,11Z,14Z)/16:0); Phosphate; Pyrophosphate; Water

## References
PMID 16678169, PMID 21173190, PMID 22409430, PMID 18238778, PMID 24549054, PMID 7772607, PMID 14702039, PMID 17974005